fatty acid biosynthesis initiation I in an organism or community that the file does not name
Subsystem of CG (cumbof/muODE), a genome-scale metabolic model of an organism or community that the file does not name. It holds 13 reactions and 8 genes.

1. Acetyl-CoA carbon-dioxide ligase, EC 2.1.3.15
   Acetyl-CoA + carboxybiotin → Malonyl-CoA + BIOT  (cytosol)
   Genes: CP102272_1_5384

2. Malonyl-CoA:[acyl-carrier-protein] S-malonyltransferase, EC 2.3.1.85, 2.3.1.86
   Malonyl-CoA + ACP → CoA + Malonyl-acyl-carrierprotein-  (cytosol)
   Genes: CP102272_1_292 or CP102272_1_3708 or CP102272_1_5389 or CP102272_1_5390

3. Octanoyl-[acyl-carrier protein]:malonyl-[acyl-carrier-protein] C-acyltransferase (decarboxylating), EC 2.3.1.179, 2.3.1.41
   H+ + Octanoyl-ACP + Malonyl-acyl-carrierprotein- → CO2 + 3-oxodecanoyl-acp + ACP  (cytosol)
   Genes: CP102272_1_292 or CP102272_1_3708 or CP102272_1_5388 or CP102272_1_5389 or CP102272_1_5393

4. acetyl-CoA:[acyl-carrier-protein] S-acetyltransferase, EC 2.3.1.180
   Acetyl-CoA + ACP ⇌ CoA + Acetyl-ACP  (cytosol)
   Genes: CP102272_1_292 or CP102272_1_3708 or CP102272_1_5389 or CP102272_1_5393

5. Acyl-[acyl-carrier-protein]:malonyl-[acyl-carrier-protein] C-acyltransferase (decarboxylating), EC 2.3.1.179, 2.3.1.41
   H+ + Malonyl-acyl-carrierprotein- + Acetyl-ACP → CO2 + Acetoacetyl-ACP + ACP  (cytosol)
   Genes: CP102272_1_292 or CP102272_1_3708 or CP102272_1_5388 or CP102272_1_5389 or CP102272_1_5393

6. Tetradecanoyl-[acyl-carrier protein]:malonyl-[acyl-carrier-protein] C-acyltransferase (decarboxylating), EC 2.3.1.179, 2.3.1.41
   H+ + Myristoyl-ACP + Malonyl-acyl-carrierprotein- → CO2 + 3-oxohexadecanoyl-acp + ACP  (cytosol)
   Genes: CP102272_1_292 or CP102272_1_3708 or CP102272_1_5388 or CP102272_1_5389 or CP102272_1_5393

7. dodecanoyl-[acyl-carrier-protein]:malonyl-[acyl-carrier-protein] C-acyltransferase (decarboxylating), EC 2.3.1.179, 2.3.1.41
   H+ + Dodecanoyl-ACP + Malonyl-acyl-carrierprotein- → CO2 + 3-oxotetradecanoyl-acp + ACP  (cytosol)
   Genes: CP102272_1_292 or CP102272_1_3708 or CP102272_1_5388 or CP102272_1_5389 or CP102272_1_5393

8. butyryl-[acyl-carrier protein]:malonyl-[acyl-carrier-protein] C-acyltransferase (decarboxylating), EC 2.3.1.179, 2.3.1.41
   H+ + Butyryl-ACP + Malonyl-acyl-carrierprotein- → CO2 + 3-Oxohexanoyl-[acp] + ACP  (cytosol)
   Genes: CP102272_1_292 or CP102272_1_3708 or CP102272_1_5388 or CP102272_1_5389 or CP102272_1_5393

9. Decanoyl-[acyl-carrier protein]:malonyl-[acyl-carrier-protein] C-acyltransferase (decarboxylating), EC 2.3.1.179, 2.3.1.41
   H+ + Decanoyl-ACP + Malonyl-acyl-carrierprotein- → CO2 + 3-oxododecanoyl-acp + ACP  (cytosol)
   Genes: CP102272_1_292 or CP102272_1_3708 or CP102272_1_5388 or CP102272_1_5389 or CP102272_1_5393

10. hexanoyl-[acyl-carrier protein]:malonyl-[acyl-carrier-protein] C-acyltransferase (decarboxylating), EC 2.3.1.179, 2.3.1.41
   H+ + Hexanoyl-ACP + Malonyl-acyl-carrierprotein- → CO2 + 3-oxooctanoyl-acp + ACP  (cytosol)
   Genes: CP102272_1_292 or CP102272_1_3708 or CP102272_1_5388 or CP102272_1_5389 or CP102272_1_5393

11. beta-ketoacyl-ACP synthase (2), EC 2.3.1.180
   H+ + Acetyl-CoA + Malonyl-acyl-carrierprotein- → CO2 + CoA + Acetoacetyl-ACP  (cytosol)
   Genes: CP102272_1_5393

12. Acetyl-CoA:carbon-dioxide ligase (ADP-forming), EC 2.1.3.15
   Acetyl-CoA + Carboxybiotin-carboxyl-carrier protein → Malonyl-CoA + Holo-[carboxylase]  (cytosol)
   Genes: CP102272_1_5384

13. dTDP-4-amino-4,6-dideoxy-D-glucose acetyltransferase, EC 2.3.1.39
   Acetyl-CoA + dTDP-4-amino-4,6-dideoxy-D-galactose → H+ + CoA + dTDP-4-acetamido-4,6-dideoxy-D-galactose  (cytosol)
   Genes: CP102272_1_4271 or CP102272_1_5390

Genes: CP102272_1_5384, CP102272_1_292, CP102272_1_3708, CP102272_1_5388, CP102272_1_5389, CP102272_1_5393, CP102272_1_5390, CP102272_1_4271